Organism: Rattus norvegicus
Category: Metabolic

## Summary
A triglyceride (TG, triacylglycerol, TAG, or triacylglyceride) is an ester derived from glycerol and three fatty acids. Triglycerides are the main constituents of body fat in humans and other animals, as well as vegetable fat. They are also present in the blood to enable the bidirectional transference of adipose fat and blood glucose from the liver, and are a major component of human skin oils (Wikipedia). De novo biosynthesis of triglycerides is also known as the phosphatidic acid pathway, and it is mainly associated with the liver and adipose tissue. All membrane-localized enzymes are coloured dark green in the image. First, dihydroxyacetone phosphate (or glycerone phosphate) from glycolysis is used by the cytosolic enzyme glycerol-3-phosphate dehydrogenase [NAD(+)] to synthesize sn-glycerol 3-phosphate. Second, the mitochondrial outer membrane enzyme glycerol-3-phosphate acyltransferase esterifies an acyl-group to the sn-1 position of sn-glycerol 3-phosphate to form 1-acyl-sn-glycerol 3-phosphate (lysophosphatidic acid or LPA). The next three steps are localized to the endoplasmic reticulum membrane. The enzyme 1-acyl-sn-glycerol-3-phosphate acyltransferase converts LPA into phosphatidic acid (1,2-diacyl-sn-glycerol 3-phosphate) by esterifying an acyl-group to the sn-2 position of the glycerol backbone. Next, magnesium-dependent phosphatidate phosphatase catalyzes the conversion of phosphatidic acid into diacylglycerol. Last, the enzyme diacylglycerol O-acyltransferase synthesizes triacylglycerol from diacylglycerol and a fatty acyl-CoA.

## Steps
1. NADH + Dihydroxyacetone phosphate + Hydrogen Ion => NAD + Glycerol 3-phosphate; enzyme: Glycerol-3-phosphate dehydrogenase [NAD(+)], cytoplasmic (Gpd1l)
2. Isodocosanoyl-CoA + Glycerol 3-phosphate => Coenzyme A + LPA(i-22:0/0:0); enzyme: Glycerol-3-phosphate acyltransferase 2, mitochondrial (Gpat2)
3. Transport: LPA(i-22:0/0:0) [Mitochondrial Outer Membrane] => LPA(i-22:0/0:0) [Endoplasmic Reticulum Membrane]
4. Anteisopentadecanoyl-CoA + LPA(i-22:0/0:0) => Coenzyme A + PA(i-22:0/a-15:0); enzyme: 1-acylglycerol-3-phosphate O-acyltransferase 1
5. Water + PA(i-22:0/a-15:0) => DG(i-22:0/a-15:0/0:0) + Phosphate; enzyme: Lipin 2
6. DG(i-22:0/a-15:0/0:0) + Isooctadecanoyl-CoA => Coenzyme A + TG(i-22:0/a-15:0/i-18:0); enzyme: Diacylglycerol O-acyltransferase (Dgat1)

## Linked pathways
Glycolysis via Dihydroxyacetone phosphate

## Proteins
Glycerol-3-phosphate dehydrogenase [NAD(+)] (Gpd1l, D3ZAP9); Glycerol-3-phosphate acyltransferase 2, mitochondrial (Gpat2, D3ZI76); 1-acylglycerol-3-phosphate O-acyltransferase 1; Lipin 2; Diacylglycerol O-acyltransferase 1 (Dgat1, Q9ERM3)

## Metabolites
Anteisopentadecanoyl-CoA; Coenzyme A; DG(i-22:0/a-15:0/0:0); Dihydroxyacetone phosphate; Glycerol 3-phosphate; Hydrogen Ion; Isodocosanoyl-CoA; Isooctadecanoyl-CoA; LPA(i-22:0/0:0); NAD; NADH; PA(i-22:0/a-15:0); Phosphate; TG(i-22:0/a-15:0/i-18:0); Water

Pathway: De Novo Triacylglycerol Biosynthesis TG(i-22:0/a-15:0/i-18:0) (SMP0107904, PW108945)